Glyoxylate and dicarboxylate metabolism in Helicobacter pylori oki673
Subsystem of 1382925.3 (emmamglass/PATHGENN), a genome-scale metabolic model of Helicobacter pylori oki673. It holds 6 reactions and 11 genes.
The model file names no subsystems; reactions are grouped by the subsystem or pathway that their identifiers have in BiGG, VMH, KEGG or MetaCyc, so a group may be only a fragment of its pathway.
Identifiers like hpye:HPOKI154_02760 are KEGG genes, often of other species, which seem to stand in for this genome's matching genes.

1. (S)-2-Hydroxy-Acid Oxidase, EC 1.1.3.15
   Glycolate + O2 → H2O2 + Glyoxalate  (cytosol)
   Genes: hpye:HPOKI154_02760 or dao:Desac_0637 or ddl:Desdi_1809 or hpye:HPOKI154_03405 or ftq:RO31_1351

2. Glycolate dehydrogenase (NAD), EC 1.1.1.26, 1.1.1.29, 1.1.99.14
   NAD + Glycolate ⇌ NADH + Glyoxalate + H+  (cytosol)
   Genes: hpye:HPOKI154_00560

3. 2-Keto-4-Hydroxyglutaric Aldolase, EC 4.1.3.16, 4.1.3.42
   4-Hydroxy-2-oxoglutarate ⇌ Pyruvate + Glyoxalate  (cytosol)
   Genes: hpye:HPOKI154_05470

4. CAT, EC 1.11.1.21, 1.11.1.6
   2 H2O2 → 2 H2O + O2  (cytosol)
   Genes: hpyg:HPOKI673_02610 or hpye:HPOKI154_04460

5. Formyltetrahydrofolate Hydrolase, EC 3.5.1.10
   H2O + 10-Formyltetrahydrofolate ⇌ Formate + H+ + Tetrahydrofolate  (cytosol)
   Genes: hpye:HPOKI154_07150

6. Nad+ Oxidoreductase, EC 1.17.1.9, 1.2.1.2
   NAD + Formate → NADH + CO2  (cytosol)
   Genes: ade:Adeh_3756

Genes: hpye:HPOKI154_02760, dao:Desac_0637, ddl:Desdi_1809, hpye:HPOKI154_03405, ftq:RO31_1351, hpye:HPOKI154_00560, hpye:HPOKI154_05470, hpyg:HPOKI673_02610, hpye:HPOKI154_04460, hpye:HPOKI154_07150, ade:Adeh_3756